One subsystem of Path2Models BMID000000142226, a genome-scale metabolic model of Azoarcus sp. KH32C: 27 reactions and 20 genes.
The model assigns no subsystems; reactions are grouped by the KEGG pathway of their KEGG reaction, so a group may be only a fragment of its pathway. Arrows are two-way because the pipeline did not curate directions.

reaction | equation | compartment | EC | gene rule | PMID
dihydrofolate:NAD+ oxidoreductase | H(+) + NADH(2-) + folate <-> dihydrofolate(2-) + NAD(+) | intracellular | 1.5.1.3 | AZKH_1295 | -
5,6,7,8-tetrahydrofolate:NAD+ oxidoreductase | H(+) + NADH(2-) + dihydrofolate(2-) <-> (6S)-5,6,7,8-tetrahydrofolate + NAD(+) | intracellular | 1.5.1.3 | AZKH_1295 | -
5,6,7,8-tetrahydrofolate:NAD+ oxidoreductase | 2 H(+) + 2 NADH(2-) + folate <-> (6S)-5,6,7,8-tetrahydrofolate + 2 NAD(+) | intracellular | 1.5.1.3 | AZKH_1295 | -
5,6,7,8-tetrahydrofolate:NADP+ oxidoreductase | H(+) + dihydrofolate(2-) + NADPH <-> NADP(+) + (6S)-5,6,7,8-tetrahydrofolate | intracellular | 1.5.1.3 | AZKH_1295 | -
dihydrofolate:NADP+ oxidoreductase | H(+) + NADPH + folate <-> dihydrofolate(2-) + NADP(+) | intracellular | 1.5.1.3 | AZKH_1295 | -
7,8-dihydropteroate:L-glutamate ligase (ADP-forming) | H(+) + dihydrofolate(2-) + ADP + phosphate <-> ATP + L-glutamate + 7,8-dihydropteroate | intracellular | 6.3.2.12, 6.3.2.17 | AZKH_3105 or AZKH_p0178 | -
2-amino-4-hydroxy-6-hydroxymethyl-7,8-dihydropteridine-diphosphate:4-aminobenzoate 2-amino-4-hydroxydihydropteridine-6-methenyltransferase | 2-Amino-4-hydroxy-6-hydroxymethyl-7,8-dihydropteridine diphosphate + 4-aminobenzoate <-> diphosphate(3-) + 7,8-dihydropteroate | intracellular | 2.5.1.15 | AZKH_3076 | -
2-amino-4-hydroxy-6-hydroxymethyl-7,8-dihydropteridine:4-aminobenzoate 2-amino-4-hydroxydihydropteridine-6-methenyltransferase | H2O + 7,8-dihydropteroate <-> 4-aminobenzoate + 2-amino-6-(hydroxymethyl)-7,8-dihydropteridin-4-ol | intracellular | 2.5.1.15 | AZKH_3076 | -
ATP:2-amino-4-hydroxy-6-hydroxymethyl-7,8-dihydropteridine 6'-pyrophosphotransferase | H(+) + 2-Amino-4-hydroxy-6-hydroxymethyl-7,8-dihydropteridine diphosphate + AMP <-> ATP + 2-amino-6-(hydroxymethyl)-7,8-dihydropteridin-4-ol | intracellular | 2.7.6.3 | AZKH_3456 | -
2-amino-4-hydroxy-6-(D-erythro-1,2,3-trihydroxypropyl)-7,8-dihydropteridine glycolaldehyde-lyase | 7,8-dihydroneopterin <-> glycolaldehyde + 2-amino-6-(hydroxymethyl)-7,8-dihydropteridin-4-ol | intracellular | 4.1.2.25 | AZKH_1265 or AZKH_p0269 | -
4-amino-4-deoxychorismate pyruvate-lyase | H(+) + pyruvate + 4-aminobenzoate <-> 4-amino-4-deoxychorismate(1-) | intracellular | 4.1.3.38 | AZKH_2423 or AZKH_p0237 | -
chorismate:L-glutamine aminotransferase | chorismate(2-) + L-glutamine zwitterion <-> 4-amino-4-deoxychorismate(1-) + L-glutamate | intracellular | 2.6.1.85 | AZKH_2423 or AZKH_p0237 | -
Tetrahydrofolyl-[Glu](n):L-glutamate gamma-ligase (ADP-forming) | Tetrahydrofolyl-[Glu](n) + ATP + L-glutamate <-> Tetrahydrofolyl-[Glu](n) + ADP + phosphate | intracellular | 6.3.2.17 | AZKH_3105 or AZKH_p0178 | -
Tetrahydrofolate:L-glutamate gamma-ligase (ADP-forming) | ATP + (6S)-5,6,7,8-tetrahydrofolate + L-glutamate <-> a tetrahydrofolate-glutamate + ADP + phosphate | intracellular | 6.3.2.17 | AZKH_3105 or AZKH_p0178 | -
GTP 8,9-lyase (cyclic pyranopterin monophosphate-forming) | H2O + GTP <-> diphosphate(3-) + cyclic pyranopterin monophosphate hydrate | intracellular | 4.1.99.18 | AZKH_1639 or AZKH_2874 | -
R09395 | cyclic pyranopterin monophosphate hydrate + 2 a sulfur acceptor <-> Molybdopterin | intracellular | - | AZKH_1833 or AZKH_1834 | -
5,6,7,8-tetrahydrofolate:NADP+ oxidoreductase | 2 H(+) + 2 NADPH + folate <-> 2 NADP(+) + (6S)-5,6,7,8-tetrahydrofolate | intracellular | 1.5.1.3 | AZKH_1295 | -
7-aminomethyl-7-carbaguanine:NADP+ oxidoreductase | 3 H(+) + 7-cyano-7-deazaguanine + 2 NADPH <-> 7-ammoniomethyl-7-deazaguanine + 2 NADP(+) | intracellular | 1.7.1.13 | AZKH_3857 | -
GTP 8,9-hydrolase | H(+) + H2O + GTP <-> Formamidopyrimidine nucleoside triphosphate | intracellular | 3.5.4.16 | AZKH_2069 or AZKH_p0234 | -
formamidopyrimidine nucleoside triphosphate amidohydrolase | H2O + Formamidopyrimidine nucleoside triphosphate <-> 2 H(+) + formate + triaminopyrimidine triphosphate | intracellular | 3.5.4.16 | AZKH_2069 or AZKH_p0234 | -
2,5-Diaminopyrimidine nucleoside triphosphate mutase | H(+) + triaminopyrimidine triphosphate <-> 2,5-Diamino-6-(5'-triphosphoryl-3',4'-trihydroxy-2'-oxopentyl)- amino-4-oxopyrimidine | intracellular | 3.5.4.16 | AZKH_2069 or AZKH_p0234 | -
2-Amino-4-hydroxy-6-(erythro-1,2,3-trihydroxypropyl) dihydropteridine triphosphate hydrolase | H(+) + H2O + 7,8-dihydroneopterin 3'-triphosphate(4-) <-> 2,5-Diamino-6-(5'-triphosphoryl-3',4'-trihydroxy-2'-oxopentyl)- amino-4-oxopyrimidine | intracellular | 3.5.4.16 | AZKH_2069 or AZKH_p0234 | -
7-carboxy-7-carbaguanine:ammonia ligase (ADP-forming) | H(+) + H2O + 7-cyano-7-deazaguanine + ADP + phosphate <-> NH4(+) + ATP + 7-carboxy-7-deazaguanine | intracellular | 6.3.4.20 | AZKH_4303 | -
6-carboxy-5,6,7,8-tetrahydropterin ammonia-lyase | H(+) + 6-carboxy-5,6,7,8-tetrahydropterin <-> NH4(+) + 7-carboxy-7-deazaguanine | intracellular | 4.3.99.3 | AZKH_4302 | -
2-Amino-4-hydroxy-6-(erythro-1,2,3-trihydroxypropyl) dihydropteridine triphosphate phosphohydrolase (alkaline optimum) | 3 H2O + 7,8-dihydroneopterin 3'-triphosphate(4-) <-> 2 H(+) + 3 phosphate + 7,8-dihydroneopterin | intracellular | 3.1.3.1 | AZKH_p0559 | -
2-amino-4-hydroxy-6-(erythro-1,2,3-trihydroxypropyl) dihydropteridine triphosphate lyase | H(+) + triphosphate(4-) + 6-pyruvoyl-5,6,7,8-tetrahydropterin <-> H(+) + 7,8-dihydroneopterin 3'-triphosphate(4-) | intracellular | 4.2.3.12 | AZKH_3491 | -
7,8-dihydroneopterin 3'-triphosphate acetaldehyde-lyase (6-carboxy-5,6,7,8-tetrahydropterin and triphosphate-forming) | H(+) + H2O + 7,8-dihydroneopterin 3'-triphosphate(4-) <-> 2 H(+) + 6-carboxy-5,6,7,8-tetrahydropterin + triphosphate(4-) + acetaldehyde | intracellular | 4.1.2.50 | AZKH_3491 | -

Genes: AZKH_1295, AZKH_2423, AZKH_p0237, AZKH_3105, AZKH_p0178, AZKH_3076, AZKH_3456, AZKH_1265, AZKH_p0269, AZKH_2069, AZKH_p0234, AZKH_p0559, AZKH_3491, AZKH_1639, AZKH_2874, AZKH_1833, AZKH_1834, AZKH_4302, AZKH_4303, AZKH_3857

Subsystem: Folate biosynthesis